# Pyrimidine metabolism - Rhizobium leguminosarum bv. trifolii WSM2304
KEGG pathway rlt00240
Organism: Rhizobium leguminosarum bv. trifolii WSM2304 (Prokaryotes > Bacteria > Alphaproteobacteria > Rhizobium)
The steps and any description are KEGG's general ones. This genome's genes are matched to them by orthology.
Class: Metabolism > Nucleotide metabolism

[Pyrimidine deoxyribonucleotide biosynthesis, UDP => dTTP (module M00938, complete in this genome)]
1) UDP => dUDP. dUDP + Thioredoxin disulfide + H2O <=> Thioredoxin + UDP (R02018, EC 1.17.4.1). Catalysed by ribonucleoside-diphosphate reductase alpha chain: Rleg2_1413, Rleg2_3498; ribonucleoside-diphosphate reductase beta chain: Rleg2_3497.
2) dUDP <=> dUTP. ATP + dUDP <=> ADP + dUTP (R02331, EC 2.7.4.6). Catalysed by nucleoside-diphosphate kinase: Rleg2_1079.
3) dUTP => dUMP. dUTP + H2O <=> dUMP + Diphosphate (R02100, EC 3.6.1.23). Catalysed by dUTP diphosphatase: Rleg2_4346.
4) dUMP => dTMP. dUMP + 5,10-Methylenetetrahydrofolate <=> Dihydrofolate + dTMP (R02101, EC 2.1.1.45). Catalysed by thymidylate synthase: Rleg2_2543. Alternatively: 5,10-Methylenetetrahydrofolate + dUMP + NADPH + H+ <=> Tetrahydrofolate + dTMP + NADP+ (R06613, EC 2.1.1.148). Catalysed by thymidylate synthase (FAD): Rleg2_4942.
5) dTMP => dTDP. ATP + dTMP <=> ADP + dTDP (R02094, EC 2.7.4.9). Catalysed by dTMP kinase: Rleg2_1805.
6) dTDP <=> dTTP. ATP + dTDP <=> ADP + dTTP (R02093, EC 2.7.4.6). Catalysed by nucleoside-diphosphate kinase: Rleg2_1079.

[Pyrimidine degradation, uracil => beta-alanine, thymine => 3-aminoisobutanoate (module M00046, complete in this genome)]
1) Uracil <=> 5,6-Dihydrouracil. 5,6-Dihydrouracil + NAD+ <=> Uracil + NADH + H+ (R00977, EC 1.3.1.1). Catalysed by dihydropyrimidine dehydrogenase (NAD+) subunit PreT: Rleg2_3028; dihydropyrimidine dehydrogenase (NAD+) subunit PreA: Rleg2_3029.
2) 5,6-Dihydrouracil <=> 3-Ureidopropionate. 5,6-Dihydrouracil + H2O <=> 3-Ureidopropionate (R02269, EC 3.5.2.2). Catalysed by dihydropyrimidinase: Rleg2_3038.
3) 3-Ureidopropionate => beta-Alanine. 3-Ureidopropionate + H2O <=> beta-Alanine + CO2 + Ammonia (R00905, EC 3.5.1.6). Catalysed by beta-ureidopropionase / N-carbamoyl-L-amino-acid hydrolase: Rleg2_0629, Rleg2_3036, Rleg2_4363.
4) New starting compound: Thymine <=> (R)-5,6-Dihydrothymine. (R)-5,6-Dihydrothymine + NAD+ <=> Thymine + NADH + H+ (R11026, EC 1.3.1.1). Catalysed by dihydropyrimidine dehydrogenase (NAD+) subunit PreT: Rleg2_3028; dihydropyrimidine dehydrogenase (NAD+) subunit PreA: Rleg2_3029.
5) (R)-5,6-Dihydrothymine <=> (R)-3-Ureidoisobutyrate. (R)-5,6-Dihydrothymine + H2O <=> (R)-3-Ureidoisobutyrate (R03055, EC 3.5.2.2). Catalysed by dihydropyrimidinase: Rleg2_3038.
6) (R)-3-Ureidoisobutyrate => (R)-3-Amino-2-methylpropanoate. (R)-3-Ureidoisobutyrate + H2O <=> (R)-3-Amino-2-methylpropanoate + CO2 + Ammonia (R04666, EC 3.5.1.6). Catalysed by beta-ureidopropionase / N-carbamoyl-L-amino-acid hydrolase: Rleg2_0629, Rleg2_3036, Rleg2_4363.

[Pyrimidine ribonucleotide biosynthesis, UMP => UDP/UTP,CDP/CTP (module M00052, complete in this genome)]
1) UMP <=> UDP. ATP + UMP <=> ADP + UDP (R00158, EC 2.7.4.22). Catalysed by uridylate kinase: Rleg2_1585.
2) UDP <=> UTP. ATP + UDP <=> ADP + UTP (R00156, EC 2.7.4.6). Catalysed by nucleoside-diphosphate kinase: Rleg2_1079.
3) UTP => CTP. ATP + UTP + Ammonia <=> ADP + Orthophosphate + CTP (R00571, EC 6.3.4.2). Catalysed by CTP synthase: Rleg2_1832. Alternatively: ATP + UTP + L-Glutamine + H2O <=> ADP + Orthophosphate + CTP + L-Glutamate (R00573, EC 6.3.4.2). Catalysed by CTP synthase: Rleg2_1832.
4) CTP <=> CDP. ATP + CDP <=> ADP + CTP (R00570, EC 2.7.4.6). Catalysed by nucleoside-diphosphate kinase: Rleg2_1079.

[Deoxyribonucleotide biosynthesis, ADP/GDP/CDP/UDP => dATP/dGTP/dCTP/dUTP (module M00053, complete in this genome)]
1) ADP => dADP. dADP + Thioredoxin disulfide + H2O <=> Thioredoxin + ADP (R02017, EC 1.17.4.1). Catalysed by ribonucleoside-diphosphate reductase alpha chain: Rleg2_1413, Rleg2_3498; ribonucleoside-diphosphate reductase beta chain: Rleg2_3497.
2) dADP => dATP. ATP + dADP <=> ADP + dATP (R01137, EC 2.7.4.6). Catalysed by nucleoside-diphosphate kinase: Rleg2_1079.
3) New starting compound: GDP => dGDP. dGDP + Thioredoxin disulfide + H2O <=> GDP + Thioredoxin (R02019, EC 1.17.4.1). Catalysed by ribonucleoside-diphosphate reductase alpha chain: Rleg2_1413, Rleg2_3498; ribonucleoside-diphosphate reductase beta chain: Rleg2_3497.
4) dGDP => dGTP. ATP + dGDP <=> ADP + dGTP (R01857, EC 2.7.4.6). Catalysed by nucleoside-diphosphate kinase: Rleg2_1079.
5) New starting compound: CDP => dCDP. dCDP + Thioredoxin disulfide + H2O <=> Thioredoxin + CDP (R02024, EC 1.17.4.1). Catalysed by ribonucleoside-diphosphate reductase alpha chain: Rleg2_1413, Rleg2_3498; ribonucleoside-diphosphate reductase beta chain: Rleg2_3497.
6) dCDP <=> dCTP. ATP + dCDP <=> ADP + dCTP (R02326, EC 2.7.4.6). Catalysed by nucleoside-diphosphate kinase: Rleg2_1079.
7) New starting compound: UDP => dUDP. Reaction R02018 (Rleg2_1413, Rleg2_3498, Rleg2_3497), as in step 1 of module M00938.
8) dUDP <=> dUTP. Reaction R02331 (Rleg2_1079), as in step 2 of module M00938.

[De novo pyrimidine biosynthesis, glutamine (+ PRPP) => UMP (module M00051, partly present)]
1) L-Glutamine => Carbamoyl phosphate. 2 ATP + L-Glutamine + HCO3- + H2O <=> 2 ADP + Orthophosphate + L-Glutamate + Carbamoyl phosphate (R00575, EC 6.3.5.5). Catalysed by carbamoyl-phosphate synthase large subunit: Rleg2_2712; carbamoyl-phosphate synthase small subunit: Rleg2_2706.
2) Carbamoyl phosphate => N-Carbamoyl-L-aspartate. Carbamoyl phosphate + L-Aspartate <=> Orthophosphate + N-Carbamoyl-L-aspartate (R01397, EC 2.1.3.2). Catalysed by aspartate carbamoyltransferase catalytic subunit: Rleg2_1299.
3) N-Carbamoyl-L-aspartate <=> (S)-Dihydroorotate. (S)-Dihydroorotate + H2O <=> N-Carbamoyl-L-aspartate (R01993, EC 3.5.2.3). Catalysed by dihydroorotase: Rleg2_0129, Rleg2_1298, Rleg2_5803.
4) (S)-Dihydroorotate <=> Orotate. (S)-Dihydroorotate + Quinone <=> Orotate + Hydroquinone (R01868, EC 1.3.5.2). Catalysed by dihydroorotate dehydrogenase: Rleg2_0193.
5) Orotate + 5-Phospho-alpha-D-ribose 1-diphosphate <=> Orotidine 5'-phosphate. Orotidine 5'-phosphate + Diphosphate <=> Orotate + 5-Phospho-alpha-D-ribose 1-diphosphate (R01870, EC 2.4.2.10). Catalysed by orotate phosphoribosyltransferase: Rleg2_0134.
6) Orotidine 5'-phosphate => UMP. Orotidine 5'-phosphate <=> UMP + CO2 (R00965, EC 4.1.1.23). Catalysed by orotidine-5'-phosphate decarboxylase: Rleg2_4325.

[Further reactions]
Uracil => (Z)-3-Ureidoacrylate peracid. Uracil + Reduced FMN + Oxygen <=> (Z)-3-Ureidoacrylate peracid + FMN (R09936, EC 1.14.99.46). Catalysed by flavin reductase: Rleg2_4430.
Uracil => UMP. UMP + Diphosphate <=> Uracil + 5-Phospho-alpha-D-ribose 1-diphosphate (R00966, EC 2.4.2.9). Catalysed by uracil phosphoribosyltransferase: Rleg2_4179.
UMP => Uridine. UMP + H2O <=> Uridine + Orthophosphate (R00963, EC 3.1.3.5). Catalysed by 5'/3'-nucleotidase: Rleg2_1491; 5'-nucleotidase / UDP-sugar diphosphatase: Rleg2_3303.
Uracil <=> Pseudouridine 5'-phosphate. Uracil + D-Ribose 5-phosphate <=> Pseudouridine 5'-phosphate + H2O (R01055, EC 4.2.1.70). Catalysed by pseudouridylate synthase: Rleg2_1960.
dUMP => dUDP. ATP + dUMP <=> ADP + dUDP (R02098, EC 2.7.4.9). Catalysed by dTMP kinase: Rleg2_1805.
dUMP => Deoxyuridine. dUMP + H2O <=> Deoxyuridine + Orthophosphate (R02102, EC 3.1.3.5, 3.1.3.89). Catalysed by 5'/3'-nucleotidase: Rleg2_1491; 5'-nucleotidase: Rleg2_1012; 5'-nucleotidase / UDP-sugar diphosphatase: Rleg2_3303.
Deoxyuridine => dUMP. ATP + Deoxyuridine <=> ADP + dUMP (R02099, EC 2.7.1.21). Catalysed by thymidine kinase: Rleg2_2822.
Deoxyuridine <=> Uracil. Deoxyuridine + Orthophosphate <=> Uracil + 2-Deoxy-D-ribose 1-phosphate (R02484, EC 2.4.2.4). Catalysed by thymidine phosphorylase: Rleg2_4177.
dTMP => Thymidine. dTMP + H2O <=> Thymidine + Orthophosphate (R01569, EC 3.1.3.5, 3.1.3.89). Catalysed by 5'/3'-nucleotidase: Rleg2_1491; 5'-nucleotidase: Rleg2_1012; 5'-nucleotidase / UDP-sugar diphosphatase: Rleg2_3303.
Thymidine => dTMP. ATP + Thymidine <=> ADP + dTMP (R01567, EC 2.7.1.21). Catalysed by thymidine kinase: Rleg2_2822.
Thymidine <=> Thymine + 2-Deoxy-D-ribose 1-phosphate. Thymidine + Orthophosphate <=> Thymine + 2-Deoxy-D-ribose 1-phosphate (R01570, EC 2.4.2.4). Catalysed by thymidine phosphorylase: Rleg2_4177.
dTTP => dTMP. dTTP + H2O <=> dTMP + Diphosphate (R11323, EC 3.6.1.9, 3.6.1.-). Catalysed by nucleoside triphosphate diphosphatase: Rleg2_1634; nucleoside triphosphate pyrophosphatase: Rleg2_0243, Rleg2_3936.
UTP => UMP. UTP + H2O <=> UMP + Diphosphate (R00662, EC 3.6.1.9, 3.6.1.-). Catalysed by nucleoside triphosphate diphosphatase: Rleg2_1634; nucleoside triphosphate pyrophosphatase: Rleg2_0243, Rleg2_3936.
CTP => CMP. CTP + H2O <=> CMP + Diphosphate (R00515, EC 3.6.1.9, 3.6.1.-). Catalysed by nucleoside triphosphate diphosphatase: Rleg2_1634; nucleoside triphosphate pyrophosphatase: Rleg2_0243, Rleg2_3936.
Cytosine => Uracil. Cytosine + H2O <=> Uracil + Ammonia (R00974, EC 3.5.4.1). Catalysed by cytosine/creatinine deaminase: Rleg2_1675, Rleg2_6355.
CMP => Cytidine. CMP + H2O <=> Cytidine + Orthophosphate (R00511, EC 3.1.3.5). Catalysed by 5'/3'-nucleotidase: Rleg2_1491; 5'-nucleotidase / UDP-sugar diphosphatase: Rleg2_3303.
CMP <=> CDP. ATP + CMP <=> ADP + CDP (R00512, EC 2.7.4.25). Catalysed by CMP/dCMP kinase: Rleg2_4031.
dCMP => Deoxycytidine. dCMP + H2O <=> Deoxycytidine + Orthophosphate (R01664, EC 3.1.3.5, 3.1.3.89). Catalysed by 5'/3'-nucleotidase: Rleg2_1491; 5'-nucleotidase: Rleg2_1012; 5'-nucleotidase / UDP-sugar diphosphatase: Rleg2_3303.
dCMP <=> dCDP. ATP + dCMP <=> ADP + dCDP (R01665, EC 2.7.4.25). Catalysed by CMP/dCMP kinase: Rleg2_4031.
2'-Deoxy-5-hydroxymethylcytidine-5'-diphosphate => 2'-Deoxy-5-hydroxymethylcytidine-5'-triphosphate. 2'-Deoxy-5-hydroxymethylcytidine-5'-diphosphate + ATP <=> 2'-Deoxy-5-hydroxymethylcytidine-5'-triphosphate + ADP (R00139, EC 2.7.4.6). Catalysed by nucleoside-diphosphate kinase: Rleg2_1079.
Deoxycytidine => Deoxyuridine. Deoxycytidine + H2O <=> Deoxyuridine + Ammonia (R02485, EC 3.5.4.5). Catalysed by cytidine deaminase: Rleg2_4174.
dCTP => dUTP. dCTP + H2O <=> dUTP + Ammonia (R02325, EC 3.5.4.13). Catalysed by dCTP deaminase: Rleg2_0181.
Cytidine => Uridine. Cytidine + H2O <=> Uridine + Ammonia (R01878, EC 3.5.4.5). Catalysed by cytidine deaminase: Rleg2_4174.
5-Methylcytosine => Thymine. 5-Methylcytosine + H2O <=> Thymine + Ammonia (R01411, EC 3.5.4.1). Catalysed by cytosine/creatinine deaminase: Rleg2_1675, Rleg2_6355.
2',3'-Cyclic UMP => 3'-UMP. 2',3'-Cyclic UMP + H2O <=> 3'-UMP (R03538, EC 3.1.4.16). Catalysed by 2',3'-cyclic-nucleotide 2'-phosphodiesterase / 3'-nucleotidase: Rleg2_1429; 2',3'-cyclic-nucleotide 2'-phosphodiesterase: Rleg2_3211.
3'-UMP => Uridine. 3'-UMP + H2O <=> Uridine + Orthophosphate (R01877, EC 3.1.3.6). Catalysed by 2',3'-cyclic-nucleotide 2'-phosphodiesterase / 3'-nucleotidase: Rleg2_1429; 5'/3'-nucleotidase: Rleg2_1491.
2',3'-Cyclic CMP => 3'-CMP. 2',3'-Cyclic CMP + H2O <=> 3'-CMP (R03929, EC 3.1.4.16). Catalysed by 2',3'-cyclic-nucleotide 2'-phosphodiesterase / 3'-nucleotidase: Rleg2_1429; 2',3'-cyclic-nucleotide 2'-phosphodiesterase: Rleg2_3211.
3'-CMP => Cytidine. 3'-CMP + H2O <=> Cytidine + Orthophosphate (R02370, EC 3.1.3.6). Catalysed by 2',3'-cyclic-nucleotide 2'-phosphodiesterase / 3'-nucleotidase: Rleg2_1429; 5'/3'-nucleotidase: Rleg2_1491.

[Compounds on the reference map, across all species]
UDP; DNA; RNA; CMP; CTP; L-Glutamine; UTP; Urea; beta-Alanine; UMP; Uracil; CDP; 5-Phospho-alpha-D-ribose 1-diphosphate; Carbamoyl phosphate; Thymine; Thymidine; 3-Oxopropanoate; dCMP; Orotate; Uridine; (S)-Dihydroorotate; dTDP; dTMP; dUMP; Cytosine; Malonate; 5,6-Dihydrouracil; N-Carbamoyl-L-aspartate; dCTP; dTTP; dUTP; Cytidine; Deoxyuridine; 2-Deoxy-D-ribose 1-phosphate; dCDP; Barbiturate; Deoxycytidine; 3',5'-Cyclic CMP; 3-Hydroxypropanoate; Orotidine 5'-phosphate; Pseudouridine 5'-phosphate; (R)-3-Amino-2-methylpropanoate; dUDP; 3'-UMP; Carbamate; Pseudouridine; Methylmalonate; 2',3'-Cyclic CMP; 2',3'-Cyclic UMP; 5-Methylcytosine; 3-Ureidopropionate; 5-Hydroxymethyldeoxycytidylate; 5-Methylbarbiturate; 3'-CMP; P1,P4-Bis(5'-uridyl) tetraphosphate; 2'-Deoxy-5-hydroxymethylcytidine-5'-diphosphate; 2'-Deoxy-5-hydroxymethylcytidine-5'-triphosphate; 3-Oxo-3-ureidopropanoate; (Z)-3-Ureidoacrylate peracid; (Z)-3-Peroxyaminoacrylate; Aminoacrylate; Ureidoacrylate; 3-Oxo-3-ureidoisobutyrate; (R)-5,6-Dihydrothymine; (R)-3-Ureidoisobutyrate; 3',5'-Cyclic UMP

[Modules complete in this genome]
Pyrimidine degradation, uracil => beta-alanine, thymine => 3-aminoisobutanoate (M00046)
Pyrimidine ribonucleotide biosynthesis, UMP => UDP/UTP,CDP/CTP (M00052)
Deoxyribonucleotide biosynthesis, ADP/GDP/CDP/UDP => dATP/dGTP/dCTP/dUTP (M00053)
Pyrimidine deoxyribonucleotide biosynthesis, UDP => dTTP (M00938)

[Related pathways]
Pentose phosphate pathway; Arginine biosynthesis; Alanine, aspartate and glutamate metabolism; Valine, leucine and isoleucine degradation; beta-Alanine metabolism
